CoA synthesis in Escherichia coli KTE51
Subsystem of AGORA2 Escherichia coli KTE51, a genome-scale metabolic model of Escherichia coli KTE51, version 2.01. It holds 13 reactions and 11 genes.

1. ATP:Pantothenate 4-Phosphotransferase, EC 2.7.1.33
   ATP + pantetheine <=> ADP + proton + Pantetheine 4-phosphate  (cytosol)
   Genes: 1182658.3.5118_7.peg

2. Phosphopantetheine Adenylyltransferase (Ec 2.7.7.3)
   ATP + proton + Pantetheine 4-phosphate => Dephospho-CoA + Diphosphate  (cytosol)
   Genes: 1182658.3.4775_15.peg

3. Dephospho Coenzyme A Kinase, EC 2.7.1.24
   ATP + Dephospho-CoA => ADP + Coenzyme A + proton  (cytosol)
   Genes: 1182658.3.716_12.peg

4. 2 dehydropantoate formaldehyde lyase 3 methyl 2 oxobutanoate forming
   2-Dehydropantoate <=> 3-methyl-2-oxobutanoate + formaldehyde  (cytosol)
   Genes: A1SA_RS16420

5. 3-methyl-2-oxobutanoate hydroxymethyltransferase, EC 2.1.2.11
   3-methyl-2-oxobutanoate + Water + 5,10-Methylenetetrahydrofolate => 2-Dehydropantoate + 5,6,7,8-Tetrahydrofolate  (cytosol)
   Genes: 1182658.3.749.peg

6. 2-dehydropantoate 2-reductase, EC 1.1.1.169
   2-Dehydropantoate + proton + Nicotinamide adenine dinucleotide phosphate - reduced => Nicotinamide adenine dinucleotide phosphate + (R)-Pantoate  (cytosol)
   Genes: 1182658.3.1034.peg

7. pantothenate synthase, EC 6.3.2.1
   beta-alanine + ATP + (R)-Pantoate => AMP + proton + (R)-Pantothenate + Diphosphate  (cytosol)
   Genes: 1182658.3.748.peg

8. Pantothenate Kinase, EC 2.7.1.33
   ATP + (R)-Pantothenate => D-4-Phosphopantothenate + ADP + proton  (cytosol)
   Genes: 1182658.3.5118_7.peg

9. Phosphopantothenate-Cysteine Ligase, EC 6.3.2.-, 6.3.2.5
   D-4-Phosphopantothenate + ATP + L-cysteine => N-((R)-4-Phosphopantothenoyl)-L-cysteine + AMP + proton + Diphosphate  (cytosol)
   Genes: A1SA_RS18190

10. Phosphopantothenoylcysteine Decarboxylase, EC 4.1.1.36
   N-((R)-4-Phosphopantothenoyl)-L-cysteine + proton => Carbon dioxide + Pantetheine 4-phosphate  (cytosol)
   Genes: 1182658.3.4780.peg

11. (R)-4-Phosphopantothenate:L-Cysteine Ligase Ec:6.3.2.5
   D-4-Phosphopantothenate + CTP + L-cysteine => N-((R)-4-Phosphopantothenoyl)-L-cysteine + CMP + proton + Diphosphate  (cytosol)
   Genes: 1182658.3.4780.peg

12. acyl-carrier protein synthase, EC 2.7.8.7
   apoprotein + Coenzyme A => acyl carrier protein + proton + adenosine 3,5-bismonophosphate(4-)  (cytosol)
   Genes: A1SA_RS00135

13. [acyl-carrier-protein] phosphodiesterase, EC 3.1.4.14
   acyl carrier protein + Water => apoprotein + proton + Pantetheine 4-phosphate  (cytosol)
   Genes: A1SA_RS12140

Genes: A1SA_RS16420, A1SA_RS00135, A1SA_RS12140, 1182658.3.716_12.peg, 1182658.3.1034.peg, 1182658.3.749.peg, 1182658.3.748.peg, 1182658.3.5118_7.peg, 1182658.3.4780.peg, A1SA_RS18190, 1182658.3.4775_15.peg